Pathway: Microbial metabolism in diverse environments - Pristimantibacillus lignocellulolyticus (part 1 of 2)
KEGG pathway plig01120
Organism: Pristimantibacillus lignocellulolyticus (Prokaryotes > Bacteria > Bacilli > Pristimantibacillus)
Projected from a reference pathway through KEGG orthologs, so not all of it need apply to this organism.
Class: Pathway map

[Pentose phosphate pathway (Pentose phosphate cycle) (module M00004, complete in this genome)]
1. beta-D-Glucose 6-phosphate <=> D-Glucono-1,5-lactone 6-phosphate. beta-D-Glucose 6-phosphate + NADP+ <=> D-Glucono-1,5-lactone 6-phosphate + NADPH + H+ (R02736, EC 1.1.1.363, 1.1.1.49). Catalysed by glucose-6-phosphate 1-dehydrogenase: zwf (NAG76_09735), zwf (NAG76_12540). Alternatively: beta-D-Glucose 6-phosphate + NAD+ <=> D-Glucono-1,5-lactone 6-phosphate + NADH + H+ (R10907, EC 1.1.1.363). Catalysed by glucose-6-phosphate 1-dehydrogenase: zwf.
2. D-Glucono-1,5-lactone 6-phosphate <=> 6-Phospho-D-gluconate. D-Glucono-1,5-lactone 6-phosphate + H2O <=> 6-Phospho-D-gluconate (R02035, EC 3.1.1.31). Catalysed by 6-phosphogluconolactonase: NAG76_18930.
3. 6-Phospho-D-gluconate <=> D-Ribulose 5-phosphate. 6-Phospho-D-gluconate + NADP+ <=> D-Ribulose 5-phosphate + CO2 + NADPH + H+ (R01528, EC 1.1.1.44). Catalysed by 6-phosphogluconate dehydrogenase: gndA (NAG76_15495), gndA (NAG76_17240). Alternatively: 6-Phospho-D-gluconate + NAD+ <=> D-Ribulose 5-phosphate + CO2 + NADH + H+ (R10221, EC 1.1.1.343). Catalysed by 6-phosphogluconate dehydrogenase: gndA.
4. D-Ribulose 5-phosphate <=> D-Xylulose 5-phosphate (R01529, EC 5.1.3.1). Catalysed by ribulose-phosphate 3-epimerase: rpe (NAG76_15785).
5. From the product of step 3: D-Ribulose 5-phosphate <=> D-Ribose 5-phosphate. D-Ribose 5-phosphate <=> D-Ribulose 5-phosphate (R01056, EC 5.3.1.6). Catalysed by ribose 5-phosphate isomerase B: rpiB (NAG76_07370).
6. D-Ribose 5-phosphate + D-Xylulose 5-phosphate <=> Sedoheptulose 7-phosphate + D-Glyceraldehyde 3-phosphate. Sedoheptulose 7-phosphate + D-Glyceraldehyde 3-phosphate <=> D-Ribose 5-phosphate + D-Xylulose 5-phosphate (R01641, EC 2.2.1.1). Catalysed by transketolase: tkt (NAG76_09740), tkt (NAG76_12900).
7. Sedoheptulose 7-phosphate + D-Glyceraldehyde 3-phosphate <=> D-Erythrose 4-phosphate + D-Fructose 6-phosphate (R08575, EC 2.2.1.2). Catalysed by transaldolase: fsa (NAG76_09745).
8. D-Erythrose 4-phosphate + D-Xylulose 5-phosphate <=> D-Fructose 6-phosphate + D-Glyceraldehyde 3-phosphate. D-Fructose 6-phosphate + D-Glyceraldehyde 3-phosphate <=> D-Erythrose 4-phosphate + D-Xylulose 5-phosphate (R01067, EC 2.2.1.1). Catalysed by transketolase: tkt.
9. D-Fructose 6-phosphate <=> alpha-D-Glucose 6-phosphate. alpha-D-Glucose 6-phosphate <=> D-Fructose 6-phosphate (R13199, EC 5.3.1.9). Catalysed by glucose-6-phosphate isomerase: NAG76_12930.
10. alpha-D-Glucose 6-phosphate <=> beta-D-Glucose 6-phosphate (R02739, EC 5.3.1.9). Catalysed by glucose-6-phosphate isomerase: NAG76_12930.

[Formaldehyde assimilation, ribulose monophosphate pathway (module M00345, complete in this genome)]
1. D-Ribulose 5-phosphate + Formaldehyde <=> D-arabino-Hex-3-ulose 6-phosphate (R05338, EC 4.1.2.43). Catalysed by 3-hexulose-6-phosphate synthase: hxlA (NAG76_05480).
2. D-arabino-Hex-3-ulose 6-phosphate <=> D-Fructose 6-phosphate (R05339, EC 5.3.1.27). Catalysed by 6-phospho-3-hexuloisomerase: hxlB (NAG76_05475).
3. D-Fructose 6-phosphate <=> D-Fructose 1,6-bisphosphate. ATP + D-Fructose 6-phosphate <=> ADP + D-Fructose 1,6-bisphosphate (R00756, EC 2.7.1.11). Catalysed by 6-phosphofructokinase 1: pfkA (NAG76_21695).
4. D-Fructose 1,6-bisphosphate <=> D-Glyceraldehyde 3-phosphate. D-Fructose 1,6-bisphosphate <=> Glycerone phosphate + D-Glyceraldehyde 3-phosphate (R01068, EC 4.1.2.13). Catalysed by fructose-bisphosphate aldolase, class II: NAG76_05085.

[Assimilatory sulfate reduction, sulfate => H2S (module M00176, complete in this genome)]
1. Sulfate <=> Adenylyl sulfate. ATP + Sulfate <=> Diphosphate + Adenylyl sulfate (R00529, EC 2.7.7.4). Catalysed by sulfate adenylyltransferase: sat (NAG76_08360).
2. Adenylyl sulfate <=> 3'-Phosphoadenylyl sulfate. ATP + Adenylyl sulfate <=> ADP + 3'-Phosphoadenylyl sulfate (R00509, EC 2.7.1.25). Catalysed by adenylylsulfate kinase: cysC (NAG76_05740).
3. 3'-Phosphoadenylyl sulfate <=> Sulfite. Thioredoxin + 3'-Phosphoadenylyl sulfate <=> Thioredoxin disulfide + Sulfite + Adenosine 3',5'-bisphosphate (R02021, EC 1.8.4.8). Catalysed by phosphoadenosine phosphosulfate reductase: NAG76_08355.
4. Sulfite <=> Hydrogen sulfide. Hydrogen sulfide + 3 NADP+ + 3 H2O <=> Sulfite + 3 NADPH + 3 H+ (R00858, EC 1.8.1.2). Catalysed by sulfite reductase (NADPH) flavoprotein alpha-component: NAG76_03000; sulfite reductase (NADPH) hemoprotein beta-component: cysI (NAG76_02995).

[Phosphate acetyltransferase-acetate kinase pathway, acetyl-CoA => acetate (module M00579, complete in this genome)]
1. Acetyl-CoA <=> Acetyl phosphate. Acetyl-CoA + Orthophosphate <=> CoA + Acetyl phosphate (R00230, EC 2.3.1.8). Catalysed by putative phosphotransacetylase: NAG76_16845.
2. Acetyl phosphate <=> Acetate. ATP + Acetate <=> ADP + Acetyl phosphate (R00315, EC 2.7.2.1). Catalysed by acetate kinase: NAG76_19995.

[CAM (Crassulacean acid metabolism), dark (module M00168, complete in this genome)]
1. Phosphoenolpyruvate + CO2 <=> Oxaloacetate. Orthophosphate + Oxaloacetate <=> H2O + Phosphoenolpyruvate + CO2 (R00345, EC 4.1.1.31). Catalysed by phosphoenolpyruvate carboxylase: ppc (NAG76_08525).
2. Oxaloacetate <=> (S)-Malate. (S)-Malate + NAD+ <=> Oxaloacetate + NADH + H+ (R00342, EC 1.1.1.37). Catalysed by malate dehydrogenase: mdh (NAG76_13420).

[Reductive pentose phosphate cycle (Calvin cycle) (module M00165, partly present)]
1. CO2 + D-Ribulose 1,5-bisphosphate <=> 3-Phospho-D-glycerate. Reaction R00024. No gene is listed for this step.
2. 3-Phospho-D-glycerate <=> 3-Phospho-D-glyceroyl phosphate. ATP + 3-Phospho-D-glycerate <=> ADP + 3-Phospho-D-glyceroyl phosphate (R01512, EC 2.7.2.3). Catalysed by phosphoglycerate kinase: NAG76_04375.
3. 3-Phospho-D-glyceroyl phosphate <=> D-Glyceraldehyde 3-phosphate. D-Glyceraldehyde 3-phosphate + Orthophosphate + NAD+ <=> 3-Phospho-D-glyceroyl phosphate + NADH + H+ (R01061, EC 1.2.1.12). Catalysed by glyceraldehyde 3-phosphate dehydrogenase (phosphorylating): gap (NAG76_04380).
4. D-Glyceraldehyde 3-phosphate <=> Glycerone phosphate (R01015, EC 5.3.1.1). Catalysed by triosephosphate isomerase (TIM): tpiA (NAG76_04370).
5. D-Glyceraldehyde 3-phosphate + Glycerone phosphate <=> D-Fructose 1,6-bisphosphate. Reaction R01068 (NAG76_05085), as in step 4 of module M00345.
6. D-Fructose 1,6-bisphosphate <=> D-Fructose 6-phosphate. D-Fructose 1,6-bisphosphate + H2O <=> D-Fructose 6-phosphate + Orthophosphate (R00762, EC 3.1.3.11). Catalysed by fructose-1,6-bisphosphatase II: glpX (NAG76_09445).
7. D-Fructose 6-phosphate + D-Glyceraldehyde 3-phosphate <=> D-Erythrose 4-phosphate + D-Xylulose 5-phosphate. Reaction R01067 (tkt), as in step 8 of module M00004.
8. D-Erythrose 4-phosphate + Glycerone phosphate <=> Sedoheptulose 1,7-bisphosphate. Sedoheptulose 1,7-bisphosphate <=> Glycerone phosphate + D-Erythrose 4-phosphate (R01829, EC 4.1.2.13). Catalysed by fructose-bisphosphate aldolase, class II: NAG76_05085.
9. From the product of step 7: D-Erythrose 4-phosphate + D-Fructose 6-phosphate <=> Sedoheptulose 7-phosphate + D-Glyceraldehyde 3-phosphate. Reaction R08575 (fsa), as in step 7 of module M00004.
10. From the product of step 8: Sedoheptulose 1,7-bisphosphate <=> Sedoheptulose 7-phosphate. Reaction R01845. No gene is listed for this step.
11. Sedoheptulose 7-phosphate + D-Glyceraldehyde 3-phosphate <=> D-Ribose 5-phosphate + D-Xylulose 5-phosphate. Reaction R01641 (tkt), as in step 6 of module M00004.
12. D-Ribose 5-phosphate <=> D-Ribulose 5-phosphate. Reaction R01056 (rpiB), as in step 5 of module M00004.
13. From the product of step 11: D-Xylulose 5-phosphate <=> D-Ribulose 5-phosphate. Reaction R01529 (rpe), as in step 4 of module M00004.
14. D-Ribulose 5-phosphate <=> D-Ribulose 1,5-bisphosphate. Reaction R01523. No gene is listed for this step.

[Reductive citrate cycle (Arnon-Buchanan cycle) (module M00173, partly present)]
1. Acetyl-CoA <=> Pyruvate. Reaction R01196 or R10866. No gene is listed for this step.
2. Pyruvate <=> Phosphoenolpyruvate. Reaction R00199 or R00206. No gene is listed for this step.
3. Phosphoenolpyruvate <=> Oxaloacetate. Reaction R00345 (ppc), as in step 1 of module M00168.
4. Oxaloacetate <=> (S)-Malate. Reaction R00342 (mdh), as in step 2 of module M00168.
5. (S)-Malate <=> Fumarate. (S)-Malate <=> Fumarate + H2O (R01082, EC 4.2.1.2). Catalysed by fumarate hydratase, class II: fumC (NAG76_02875).
6. Fumarate <=> Succinate. Quinone + Succinate <=> Hydroquinone + Fumarate (R02164, EC 1.3.5.1). Catalysed by succinate dehydrogenase flavoprotein subunit: sdhA (NAG76_00410); succinate dehydrogenase iron-sulfur subunit: sdhB (NAG76_00405); succinate dehydrogenase cytochrome b subunit: NAG76_00415.
7. Succinate <=> Succinyl-CoA. ATP + Succinate + CoA <=> ADP + Orthophosphate + Succinyl-CoA (R00405, EC 6.2.1.5). Catalysed by succinyl-CoA synthetase alpha subunit: sucD (NAG76_16370); succinyl-CoA synthetase beta subunit: sucC (NAG76_16365).
8. Succinyl-CoA <=> 2-Oxoglutarate. Reaction R01197. No gene is listed for this step.
9. 2-Oxoglutarate <=> Isocitrate. Isocitrate + NADP+ <=> 2-Oxoglutarate + CO2 + NADPH + H+ (R00267, EC 1.1.1.42). Catalysed by isocitrate dehydrogenase: icd (NAG76_13415).
10. Isocitrate <=> cis-Aconitate. Isocitrate <=> cis-Aconitate + H2O (R01900, EC 4.2.1.3). Catalysed by aconitate hydratase A / 2-methylisocitrate dehydratase: acnA (NAG76_02630).
11. cis-Aconitate <=> Citrate. Citrate <=> cis-Aconitate + H2O (R01325, EC 4.2.1.3). Catalysed by aconitate hydratase A / 2-methylisocitrate dehydratase: acnA.
12. Citrate <=> (3S)-Citryl-CoA. Reaction R01322. No gene is listed for this step.
13. (3S)-Citryl-CoA <=> Oxaloacetate + Acetyl-CoA. Reaction R00354. No gene is listed for this step.

[Methylcitrate cycle (module M00982, partly present)]
1. Oxaloacetate + Propanoyl-CoA <=> 2-Methylcitrate. 2-Methylcitrate + CoA <=> Propanoyl-CoA + Oxaloacetate + H2O (R00931, EC 2.3.3.5). Catalysed by 2-methylcitrate synthase: citZ (NAG76_13410).
2. 2-Methylcitrate <=> 2-Methyl-trans-aconitate. Reaction R11263. No gene is listed for this step.
3. 2-Methyl-trans-aconitate <=> (Z)-But-2-ene-1,2,3-tricarboxylate. Reaction R11264. No gene is listed for this step.
4. (Z)-But-2-ene-1,2,3-tricarboxylate <=> (2S,3R)-3-Hydroxybutane-1,2,3-tricarboxylate. (2S,3R)-3-Hydroxybutane-1,2,3-tricarboxylate <=> (Z)-But-2-ene-1,2,3-tricarboxylate + H2O (R04425, EC 4.2.1.99). Catalysed by aconitate hydratase A / 2-methylisocitrate dehydratase: acnA.
5. (2S,3R)-3-Hydroxybutane-1,2,3-tricarboxylate <=> Succinate. Reaction R00409. No gene is listed for this step.
6. Succinate <=> Fumarate. Reaction R02164 (sdhA, sdhB, NAG76_00415), as in step 6 of module M00173.
7. Fumarate <=> (S)-Malate. Reaction R01082 (fumC), as in step 5 of module M00173.
8. (S)-Malate <=> Oxaloacetate. Reaction R00342 (mdh), as in step 2 of module M00168. Alternatively: (S)-Malate + Quinone <=> Oxaloacetate + Hydroquinone (R00361, EC 1.1.5.4). Catalysed by malate dehydrogenase (quinone): NAG76_05670.

[Semi-phosphorylative Entner-Doudoroff pathway, gluconate => glycerate-3P (module M00308, partly present)]
1. D-Gluconic acid <=> 2-Dehydro-3-deoxy-D-gluconate. Reaction R01538. No gene is listed for this step.
2. 2-Dehydro-3-deoxy-D-gluconate <=> 2-Dehydro-3-deoxy-6-phospho-D-gluconate. ATP + 2-Dehydro-3-deoxy-D-gluconate <=> ADP + 2-Dehydro-3-deoxy-6-phospho-D-gluconate (R01541, EC 2.7.1.45). Catalysed by 2-dehydro-3-deoxygluconokinase: NAG76_19900, NAG76_23140.
3. 2-Dehydro-3-deoxy-6-phospho-D-gluconate <=> D-Glyceraldehyde 3-phosphate + Pyruvate (R05605, EC 4.1.2.14). Catalysed by 2-dehydro-3-deoxyphosphogluconate aldolase / (4S)-4-hydroxy-2-oxoglutarate aldolase: NAG76_01085.
4. D-Glyceraldehyde 3-phosphate <=> 3-Phospho-D-glyceroyl phosphate. Reaction R01061 (gap), as in step 3 of module M00165.
5. 3-Phospho-D-glyceroyl phosphate <=> 3-Phospho-D-glycerate. Reaction R01512 (NAG76_04375), as in step 2 of module M00165.

[Assimilatory nitrate reduction, nitrate => ammonia (module M00531, partly present)]
1. Nitrate <=> Nitrite. Reaction R00791 or R00794 or R00796 or R00798. No gene is listed for this step.
2. Nitrite <=> Ammonia. Ammonia + 3 NAD+ + 2 H2O <=> Nitrite + 3 NADH + 3 H+ (R00787, EC 1.7.1.4). Catalysed by nitrite reductase [NAD(P)H] small subunit: nirD (NAG76_12680); nitrite reductase [NAD(P)H] large subunit: nirB (NAG76_12675). Alternatively: Ammonia + 3 NADP+ + 2 H2O <=> Nitrite + 3 NADPH + 3 H+ (R00789, EC 1.7.1.4). Catalysed by nitrite reductase [NAD(P)H] small subunit: nirD; nitrite reductase [NAD(P)H] large subunit: nirB.

[Further reactions]
  Acetyl-CoA <=> Malonyl-CoA. ATP + Acetyl-CoA + HCO3- <=> ADP + Orthophosphate + Malonyl-CoA (R00742, EC 6.4.1.2). Catalysed by acetyl-CoA carboxylase, biotin carboxylase subunit: accC (NAG76_20945); acetyl-CoA carboxylase carboxyl transferase subunit alpha: NAG76_13380; acetyl-CoA carboxylase carboxyl transferase subunit beta: accD (NAG76_13375); acetyl-CoA carboxylase biotin carboxyl carrier protein: accB (NAG76_20950).
  Propenoyl-CoA <=> Propanoyl-CoA. Propanoyl-CoA + NADP+ <=> Propenoyl-CoA + NADPH + H+ (R00919, EC 1.3.1.-). Catalysed by acrylyl-CoA reductase (NADPH): NAG76_16035.
  (S)-3-Hydroxybutanoyl-CoA <=> Acetoacetyl-CoA. (S)-3-Hydroxybutanoyl-CoA + NAD+ <=> Acetoacetyl-CoA + NADH + H+ (R01975, EC 1.1.1.35). Catalysed by 3-hydroxyacyl-CoA dehydrogenase: NAG76_06425; 3-hydroxyacyl-CoA dehydrogenase: NAG76_09910.
  Acetoacetyl-CoA <=> Acetyl-CoA. 2 Acetyl-CoA <=> CoA + Acetoacetyl-CoA (R00238, EC 2.3.1.16, 2.3.1.9). Catalysed by acetyl-CoA C-acetyltransferase: NAG76_18040; acetyl-CoA acyltransferase: NAG76_09915.
  Catechol <=> 2-Hydroxymuconate semialdehyde. Catechol + Oxygen <=> 2-Hydroxymuconate semialdehyde (R00816, EC 1.13.11.2). Catalysed by catechol 2,3-dioxygenase: NAG76_02980.
  4-Hydroxy-2-oxopentanoate <=> Pyruvate + Acetaldehyde. Acetaldehyde + Pyruvate <=> 4-Hydroxy-2-oxopentanoate (R00750, EC 4.1.3.39). Catalysed by 4-hydroxy 2-oxovalerate aldolase: NAG76_13150.
  Acetaldehyde <=> Acetyl-CoA. Acetaldehyde + CoA + NAD+ <=> Acetyl-CoA + NADH + H+ (R00228, EC 1.2.1.10). Catalysed by acetaldehyde dehydrogenase / alcohol dehydrogenase: adhE (NAG76_00650).
  4-Methylcatechol <=> 2-Hydroxy-5-methyl-cis,cis-muconic semialdehyde. 4-Methylcatechol + Oxygen <=> 2-Hydroxy-5-methyl-cis,cis-muconic semialdehyde (R05295, EC 1.13.11.2). Catalysed by catechol 2,3-dioxygenase: NAG76_02980.
  Oxaloacetate + Acetyl-CoA <=> Citrate. Citrate + CoA <=> Acetyl-CoA + H2O + Oxaloacetate (R00351, EC 2.3.3.5). Catalysed by 2-methylcitrate synthase: citZ.
  Isocitrate <=> Oxalosuccinate. Isocitrate + NADP+ <=> Oxalosuccinate + NADPH + H+ (R01899, EC 1.1.1.42). Catalysed by isocitrate dehydrogenase: icd.
  Oxalosuccinate <=> 2-Oxoglutarate. Oxalosuccinate <=> 2-Oxoglutarate + CO2 (R00268, EC 1.1.1.42). Catalysed by isocitrate dehydrogenase: icd.
  2-Oxoglutarate <=> L-Glutamate. L-Glutamate + NADP+ + H2O <=> 2-Oxoglutarate + Ammonia + NADPH + H+ (R00248, EC 1.4.1.13, 1.4.1.3). Catalysed by glutamate dehydrogenase (NAD(P)+): NAG76_13155; glutamate synthase (NADPH) small chain: NAG76_19125.
  Glycine <=> L-Serine. 5,10-Methylenetetrahydrofolate + Glycine + H2O <=> Tetrahydrofolate + L-Serine (R00945, EC 2.1.2.1). Catalysed by glycine hydroxymethyltransferase: NAG76_07380.
  Hydroxypyruvate <=> D-Glycerate. D-Glycerate + NAD+ <=> Hydroxypyruvate + NADH + H+ (R01388, EC 1.1.1.81). Catalysed by glyoxylate/hydroxypyruvate/2-ketogluconate reductase: NAG76_22095.
  D-Glycerate <=> 2-Phospho-D-glycerate. D-Glycerate + ATP <=> 2-Phospho-D-glycerate + ADP (R08572, EC 2.7.1.165). Catalysed by glycerate 2-kinase: NAG76_10060.
  2-Phospho-D-glycerate <=> Phosphoenolpyruvate. 2-Phospho-D-glycerate <=> Phosphoenolpyruvate + H2O (R00658, EC 4.2.1.11). Catalysed by enolase 1/2/3: eno (NAG76_04360).
  4-Methylbenzyl alcohol <=> p-Tolualdehyde. 4-Methylbenzyl alcohol + NAD+ <=> p-Tolualdehyde + NADH + H+ (R05282, EC 1.1.1.90). Catalysed by aryl-alcohol dehydrogenase: NAG76_02685.
  2-Methylbenzyl alcohol <=> 2-Methylbenzaldehyde. 2-Methylbenzyl alcohol + NAD+ <=> 2-Methylbenzaldehyde + NADH + H+ (R05348, EC 1.1.1.90). Catalysed by aryl-alcohol dehydrogenase: NAG76_02685.
  3-Methylbenzyl alcohol <=> 3-Methylbenzaldehyde. 3-Methylbenzyl alcohol + NAD+ <=> 3-Methylbenzaldehyde + NADH + H+ (R05347, EC 1.1.1.90). Catalysed by aryl-alcohol dehydrogenase: NAG76_02685.
  (3S)-3-Hydroxyadipyl-CoA <=> 3-Oxoadipyl-CoA. (3S)-3-Hydroxyadipyl-CoA + NAD+ <=> 3-Oxoadipyl-CoA + NADH + H+ (R06941, EC 1.1.1.157, 1.1.1.35). Catalysed by 3-hydroxyacyl-CoA dehydrogenase: NAG76_06425; 3-hydroxybutyryl-CoA dehydrogenase: NAG76_06425, NAG76_20000.
  3-Oxoadipyl-CoA <=> Succinyl-CoA. Succinyl-CoA + Acetyl-CoA <=> CoA + 3-Oxoadipyl-CoA (R00829, EC 2.3.1.16). Catalysed by acetyl-CoA acyltransferase: NAG76_09915.
  Acetate <=> Acetyl-CoA. ATP + Acetate + CoA <=> AMP + Diphosphate + Acetyl-CoA (R00235, EC 6.2.1.1). Catalysed by acetyl-CoA synthetase: acsA (NAG76_15575).
  10-Formyltetrahydrofolate <=> 5,10-Methenyltetrahydrofolate. 5,10-Methenyltetrahydrofolate + H2O <=> 10-Formyltetrahydrofolate + H+ (R01655, EC 3.5.4.9). Catalysed by methylenetetrahydrofolate dehydrogenase (NADP+) / methenyltetrahydrofolate cyclohydrolase: folD (NAG76_20920).
  5,10-Methenyltetrahydrofolate <=> 5,10-Methylenetetrahydrofolate. 5,10-Methylenetetrahydrofolate + NADP+ <=> 5,10-Methenyltetrahydrofolate + NADPH (R01220, EC 1.5.1.5). Catalysed by methylenetetrahydrofolate dehydrogenase (NADP+) / methenyltetrahydrofolate cyclohydrolase: folD.
  5,10-Methylenetetrahydrofolate <=> 5-Methyltetrahydrofolate. 5-Methyltetrahydrofolate + NAD+ <=> 5,10-Methylenetetrahydrofolate + NADH + H+ (R07168, EC 1.5.1.54). Catalysed by methionine synthase / methylenetetrahydrofolate reductase (NADH): NAG76_15715.
  (2R)-O-Phospho-3-sulfolactate <=> (2R)-3-Sulfolactate. (2R)-O-Phospho-3-sulfolactate + H2O <=> (2R)-3-Sulfolactate + Orthophosphate (R05789, EC 3.1.3.71). Catalysed by 2-phosphosulfolactate phosphatase: NAG76_20995.
  (2R)-3-Sulfolactate <=> 3-Sulfopyruvate. (2R)-3-Sulfolactate + NAD+ <=> 3-Sulfopyruvate + NADH + H+ (R07136, EC 1.1.1.37). Catalysed by malate dehydrogenase: mdh.
  L-Aspartate <=> 4-Phospho-L-aspartate. ATP + L-Aspartate <=> ADP + 4-Phospho-L-aspartate (R00480, EC 2.7.2.4). Catalysed by aspartate kinase: dapG (NAG76_16730), NAG76_21000.
  4-Phospho-L-aspartate <=> L-Aspartate 4-semialdehyde. L-Aspartate 4-semialdehyde + Orthophosphate + NADP+ <=> 4-Phospho-L-aspartate + NADPH + H+ (R02291, EC 1.2.1.11). Catalysed by aspartate-semialdehyde dehydrogenase: NAG76_16725.
  L-Ribulose 5-phosphate <=> D-Xylulose 5-phosphate (R05850, EC 5.1.3.4). Catalysed by L-ribulose-5-phosphate 4-epimerase: NAG76_06405.
  D-Galacturonate <=> D-Tagaturonate (R01983, EC 5.3.1.12). Catalysed by glucuronate isomerase: uxaC (NAG76_17235).
  Benzyl alcohol <=> Benzaldehyde. Benzyl alcohol + NAD+ <=> Benzaldehyde + NADH + H+ (R01763, EC 1.1.1.90). Catalysed by aryl-alcohol dehydrogenase: NAG76_02685.
  Thiosulfate <=> Tetrathionate. 2 Thiosulfate + Decylubiquinone <=> Tetrathionate + Decylubiquinol (R07177, EC 1.8.5.2). Catalysed by thiosulfate dehydrogenase (quinone) large subunit: NAG76_00625, NAG76_04935.
  Glycolate <=> Glyoxylate. Glycolate + NADP+ <=> Glyoxylate + NADPH + H+ (R00465, EC 1.1.1.79). Catalysed by glyoxylate/hydroxypyruvate/2-ketogluconate reductase: NAG76_22095.
